Organism: Parabacteroides sp. D13
Category: Metabolite Pathway / Metabolic
Propagated by homology from SMP0653498

## Description
The metabolism of 1-Acyl-sn-glycero-3-phosphoethanolamine compounds represents a tightly coordinated sequence of biosynthetic and degradative processes that connect lipid metabolism with central carbon pathways such as glycolysis. The pathway typically begins with the formation of glycerol 3-phosphate, generated through the NADPH-dependent reduction of dihydroxyacetone phosphate (DHAP) by glycerol-3-phosphate dehydrogenase, linking the lipid pathway to glycolytic intermediates. This glycerol 3-phosphate then serves as a foundational scaffold for phospholipid biosynthesis. In the first acylation step, glycerol-3-phosphate acyltransferase transfers an acyl group from a corresponding acyl-CoA (such as lauroyl-, myristoyl-, or palmitoyl-CoA) to the sn-1 position, producing a lysophosphatidic acid (LysoPA) species. A second acyl chain, typically unsaturated, is added at the sn-2 position by 1-acylglycerol-3-phosphate O-acyltransferase, forming a fully acylated phosphatidic acid (PA). This PA is then activated by CDP-diglyceride synthetase using cytidine triphosphate (CTP) to yield CDP-diacylglycerol (CDP-DG), a key intermediate in the biosynthesis of phospholipids. Through the action of phosphatidylserine synthase, L-serine is incorporated to form phosphatidylserine (PS), which is subsequently decarboxylated by phosphatidylserine decarboxylase to produce phosphatidylethanolamine (PE). This PE can then undergo N-acylation of its ethanolamine headgroup, catalyzed by phospholipase A1, which transfers an additional acyl group (often saturated) from an acyl-CoA to form 1-Acyl-sn-glycero-3-phosphoethanolamine (N-acyl-PE). At this point, the N-acyl-PE molecule may function as a membrane-associated signaling or structural lipid. However, it can also be routed back into central metabolism. Glycerophosphoryl diester phosphodiesterase hydrolyzes the compound to yield 1-acyl-sn-glycerol 3-phosphate, ethanolamine, and a proton. The liberated ethanolamine is further catabolized by ethanolamine ammonia-lyase, which converts it into acetaldehyde and ammonia. Acetaldehyde is then oxidized by acetaldehyde dehydrogenase in the presence of NAD⁺ and Coenzyme A to form acetyl-CoA, a core metabolic intermediate that feeds directly into the TCA cycle or glycolysis via the acetyl-CoA.

Pathway: 1-Acyl-sn-glycero-3-phosphoglycerol (N-C14:1) metabolism (SMP0693035)